Starch and sucrose metabolism in an organism or community that the file does not name
Subsystem of SRR9206468.asm1 (Gibbons-Lab/2021_microbiome_course_data), a genome-scale metabolic model of an organism or community that the file does not name. It holds 9 reactions and 8 genes.
The model file names no subsystems; reactions are grouped by the subsystem or pathway that their identifiers have in BiGG, VMH, KEGG or MetaCyc, so a group may be only a fragment of its pathway.

1. Beta-glucosidase (BGLA), EC 3.2.1.21, 3.2.1.74
   Cellobiose + H2O <-> 2 D-Glucose  (cytosol)
   Genes: k141_12_10 or k141_94_36
   KEGG R00306, R06104; MetaNetX MNXR96241

2. Maltose 6  phosphate glucosidase (MAL6PG), EC 3.2.1.122
   H2O + Maltose 6'-phosphate <-> D-Glucose 6-phosphate + D-Glucose  (cytosol)
   Rhea 20421, 20422; KEGG R00838, R06115; MetaNetX MNXR101336

3. Beta-glucoside kinase (BGLK)
   ATP + Cellobiose + H2O -> ADP + D-Glucose 6-phosphate + D-Glucose + H+  (cytosol)
   Genes: k141_28_67
   MetaNetX MNXR96243

4. Glycogen synthase  ADPGlc   4 units (GLCS3_1)
   4 ADPglucose -> 4 ADP + Glycogen 4 units linear glucan + 4 H+  (cytosol)

5. 1 4 alpha glucan branching enzyme  glyg4n   bglyg4n (GLBRAN3)
   Glycogen 4 units linear glucan -> Branching glycogen 4 units  (cytosol)
   Genes: k141_29_12

6. Glycogen phosphorylase  4 units (GLCP4)
   Branching glycogen 4 units + 4 Phosphate -> 4 D-Glucose 1-phosphate  (cytosol)

7. Glycogen debranching enzyme  bglyg4n   glyg4n (GLDBRAN3)
   Branching glycogen 4 units -> Glycogen 4 units linear glucan  (cytosol)

8. Alpha glucosidase (MALT), EC 3.2.1.20
   H2O + Maltose -> 2 D-Glucose  (cytosol)
   Genes: k141_102_4 or k141_118_53 or k141_29_12 or k141_92_23
   KEGG R00028; MetaNetX MNXR101350

9. PGMT_2
   Beta D Glucose 1 phosphate -> D-Glucose 6-phosphate  (cytosol)
   Genes: k141_69_45

Genes: k141_12_10, k141_94_36, k141_28_67, k141_29_12, k141_102_4, k141_118_53, k141_92_23, k141_69_45